Path2Models BMID000000142029: Tryptophan metabolism
Organism: Shewanella baltica (strain OS678)
13 reactions and 17 genes.
The model assigns no subsystems; reactions are grouped by the KEGG pathway of their KEGG reaction, so a group may be only a fragment of its pathway. Arrows are two-way because the pipeline did not curate directions.

1. (S)-3-Hydroxybutanoyl-CoA hydro-lyase (MNXR1863_i), EC 4.2.1.-, 4.2.1.116, 4.2.1.17, 4.2.1.55
   H2O + crotonoyl-CoA(4-) <=> (S)-3-hydroxybutanoyl-CoA(4-)  (intracellular)
   Genes: fadB or fadJ or MetaCyc_GJDB_856_MONOMER or MetaCyc_GJDB_1601_MONOMER or MetaCyc_GJDB_1602_MONOMER or MetaCyc_GJDB_3078_MONOMER or MetaCyc_GJDB_4069_MONOMER
   KEGG R03026

2. (S)-3-Hydroxybutanoyl-CoA:NAD+ oxidoreductase (MNXR2899_i), EC 1.1.1.157, 1.1.1.211, 1.1.1.35
   H(+) + NADH(2-) + acetoacetyl-CoA(4-) <=> (S)-3-hydroxybutanoyl-CoA(4-) + NAD(+)  (intracellular)
   Genes: fadB or fadJ
   KEGG R01975

3. 2-oxoadipate dehydrogenase complex (MNXR103_i), EC 1.2.1.52, 1.2.4.2, 1.8.1.4, 2.3.1.61
   CoA + 2-oxoadipate(2-) + NAD(+) <=> NADH(2-) + CO(2) + glutaryl-CoA(5-)  (intracellular)
   Genes: SBAL678_RS36505
   KEGG R01933

4. L-tryptophan:oxygen 2-oxidoreductase (decarboxylating) (MNXR7538_i), EC 1.13.12.3
   dioxygen + L-tryptophan zwitterion <=> CO(2) + H2O + indole-3-acetamide  (intracellular)
   KEGG R00679

5. Indole-3-acetamide amidohydrolase (MNXR55042_i), EC 3.5.1.4
   H2O + indole-3-acetamide <=> NH4(+) + indole-3-acetate  (intracellular)
   Genes: SBAL678_RS39985 or MetaCyc_GJDB_3396_MONOMER
   KEGG R03096

6. Indole-3-acetaldehyde:NAD+ oxidoreductase (MNXR654_i), EC 1.2.1.3
   H2O + indole-3-acetaldehyde + NAD(+) <=> 2 H(+) + NADH(2-) + indole-3-acetate  (intracellular)
   Genes: exaC
   KEGG R02678

7. 3-Indoleacetonitrile aminohydrolase (MNXR3912_i), EC 3.5.5.1
   H(+) + indole-3-acetonitrile + 2 H2O <=> H(+) + NH4(+) + indole-3-acetate  (intracellular)
   Genes: MetaCyc_GJDB_555_MONOMER
   KEGG R03093

8. 5-Hydroxyindoleacetaldehyde:NAD+ oxidoreductase (MNXR275_i), EC 1.2.1.3
   2 H(+) + NADH(2-) + (5-hydroxyindol-3-yl)acetate <=> (5-hydroxyindol-3-yl)acetaldehyde + H2O + NAD(+)  (intracellular)
   Genes: exaC
   KEGG R04903

9. 5-hydroxyindoleacetaldehyde:oxygen oxidoreductase (MNXR274_i), EC 1.2.3.1
   H(+) + (5-hydroxyindol-3-yl)acetate + hydrogen peroxide <=> (5-hydroxyindol-3-yl)acetaldehyde + H2O + dioxygen  (intracellular)
   Genes: exaC
   KEGG R04904

10. R02670 (MNXR46091_i), EC 1.11.1.21, 1.11.1.6
   2 H(+) + 2 hydrogen peroxide + 2 superoxide + Cinnavalininate <=> 2 3-hydroxyanthranilate + 4 dioxygen  (intracellular)
   Genes: katE1 or SBAL678_RS31535 or katB or katG
   KEGG R02670

11. Indole-3-acetamide hydro-lyase (MNXR15529_i), EC 4.2.1.84
   indole-3-acetamide <=> indole-3-acetonitrile + H2O  (intracellular)
   KEGG R04020

12. Acetyl-CoA:acetyl-CoA C-acetyltransferase (MNXR341_i), EC 2.3.1.16, 2.3.1.9
   CoA + acetoacetyl-CoA(4-) <=> 2 acetyl-CoA(4-)  (intracellular)
   Genes: SBAL678_RS31135
   KEGG R00238

13. R04293 (MNXR4558_i)
   H2O + quinolinate(2-) <=> cis,cis-2-amino-3-(3-oxoprop-1-enyl)but-2-enedioate  (intracellular)
   KEGG R04293